Reactions with no subsystem in Gloeobacter violaceus (strain PCC 7421) (part 2 of 5)
Subsystem of Path2Models BMID000000141633, a genome-scale metabolic model of Gloeobacter violaceus (strain PCC 7421). It holds 703 reactions and 496 genes.

reaction | equation | compartment | EC | gene rule | PMID
MNXR15376_i: O3-Acetyl-L-serine acetate-lyase (adding hydrogen sulfide) | 2 H(+) + acetate + L-selenocysteine zwitterion <-> H(+) + O-acetyl-L-serine zwitterion + hydrogen selenide | intracellular | 2.5.1.47 | MetaCyc_GH9A_773_MONOMER or MetaCyc_GH9A_806_MONOMER | -
MNXR62703_i | H(+) + NADPH + glutathioselenol(1-) <-> NADP(+) + glutathione + hydrogen selenide | intracellular | - | - | -
MNXR63158_i | glutathione + 4-hydroxynon-2-enal <-> 4-hydroxy-2-nonenal-glutathione conjugate | intracellular | 2.5.1.18 | MetaCyc_GH9A_1724_MONOMER or MetaCyc_GH9A_1915_MONOMER or MetaCyc_GH9A_2731_MONOMER or MetaCyc_GH9A_3095_MONOMER or MetaCyc_GH9A_4424_MONOMER | -
MNXR63159_i | H2O + 4-hydroxy-2-nonenal-glutathione conjugate <-> L-glutamate + 4-hydroxy-2-nonenal-[Cys-Gly] conjugate | intracellular | 3.4.19.9 | - | -
MNXR37935_i | a 5,10-methylene-tetrahydrofolate + ATP + L-glutamate <-> a 5,10-methylene-tetrahydrofolate + ADP + phosphate | intracellular | 6.3.2.17 | MetaCyc_GH9A_1084_MONOMER or MetaCyc_GH9A_1300_MONOMER | -
MNXR37110_i | ATP + an N10-formyl-tetrahydrofolate + L-glutamate <-> ADP + an N10-formyl-tetrahydrofolate + phosphate | intracellular | 6.3.2.17 | MetaCyc_GH9A_1084_MONOMER or MetaCyc_GH9A_1300_MONOMER | -
MNXR37108_i | a tetrahydrofolate-glutamate + ATP + L-glutamate <-> a tetrahydrofolate-glutamate + ADP + phosphate | intracellular | 6.3.2.17 | MetaCyc_GH9A_1084_MONOMER or MetaCyc_GH9A_1300_MONOMER | -
MNXR63614_i | 2 H2O + 2 ATP + 2 L-glutamine zwitterion + cobyrinate <-> 3 H(+) + 2 ADP + 2 L-glutamate + 2 phosphate + cob(II)yrinic acid a,c diamide(4-) | intracellular | 6.3.5.11 | MetaCyc_GH9A_3745_MONOMER | -
MNXR62101_i | 3 H(+) + flavin mononucleotide + 2 cob(I)yrinate a,c-diamide <-> FMNH2 + 2 cob(II)yrinic acid a,c diamide(4-) | intracellular | 1.16.8.1 | - | -
MNXR23444_i | H(+) + NADH(2-) + FMNH2 + dioxygen <-> 5,6-dimethylbenzimidazole + D-erythrose 4-phosphate(2-) + unknown + NAD(+) | intracellular | 1.14.99.40 | - | -
RXN66-478 | phytol + NAD(+) <-> phytenal: C20H38O + NADH(2-) + H(+) | intracellular | - | MetaCyc_GH9A_2247_MONOMER or MetaCyc_GH9A_2872_MONOMER or MetaCyc_GH9A_3053_MONOMER or MetaCyc_GH9A_3877_MONOMER or MetaCyc_GH9A_4162_MONOMER | -
MNXR16261_i: 3-Methylbutanol:NAD(P) oxidoreductase | H(+) + NADH(2-) + 3-methylbutanal <-> isoamylol + NAD(+) | intracellular | 1.1.1.1, 1.1.1.265 | MetaCyc_GH9A_2247_MONOMER or MetaCyc_GH9A_2872_MONOMER or MetaCyc_GH9A_3053_MONOMER or MetaCyc_GH9A_3877_MONOMER or MetaCyc_GH9A_4162_MONOMER | -
MNXR22689_i | H(+) + NADH(2-) + 3-indoleglycolaldehyde <-> NAD(+) + indole-3-glycol | intracellular | 1.1.1.1 | MetaCyc_GH9A_2247_MONOMER or MetaCyc_GH9A_2872_MONOMER or MetaCyc_GH9A_3053_MONOMER or MetaCyc_GH9A_3877_MONOMER or MetaCyc_GH9A_4162_MONOMER | -
MNXR22890_i | H(+) + NADH(2-) + isobutyraldehyde <-> isobutanol + NAD(+) | intracellular | 1.1.1.1 | MetaCyc_GH9A_2247_MONOMER or MetaCyc_GH9A_2872_MONOMER or MetaCyc_GH9A_3053_MONOMER or MetaCyc_GH9A_3877_MONOMER or MetaCyc_GH9A_4162_MONOMER | -
MNXR22908_i | H(+) + NADH(2-) + 2-methylbutanal <-> 2-methylbutan-1-ol + NAD(+) | intracellular | 1.1.1.1 | MetaCyc_GH9A_2247_MONOMER or MetaCyc_GH9A_2872_MONOMER or MetaCyc_GH9A_3053_MONOMER or MetaCyc_GH9A_3877_MONOMER or MetaCyc_GH9A_4162_MONOMER | -
MNXR21032_i | H(+) + NADH(2-) + (5-hydroxyindol-3-yl)acetaldehyde <-> NAD(+) + 5-hydroxytryptophol | intracellular | 1.1.1.1 | MetaCyc_GH9A_2247_MONOMER or MetaCyc_GH9A_2872_MONOMER or MetaCyc_GH9A_3053_MONOMER or MetaCyc_GH9A_3877_MONOMER or MetaCyc_GH9A_4162_MONOMER | -
MNXR55548_i: Dihydrolipoamide:NAD+ oxidoreductase | H(+) + NADH(2-) + lipoamide <-> (R)-dihydrolipoamide + NAD(+) | intracellular | 1.8.1.4 | MetaCyc_GH9A_3067_MONOMER | -
MNXR61473_i | H(+) + NADH(2-) + a [lipoyl-carrier protein] N6-lipoyl-L-lysine <-> a [lipoyl-carrier protein] N6-dihydrolipoyl-L-lysine + NAD(+) | intracellular | 1.8.1.4 | MetaCyc_GH9A_3067_MONOMER | -
MNXR24110_i | H(+) + NADH(2-) + a [pyruvate dehydrogenase E2 protein] N6-lipoyl-L-lysine <-> a [pyruvate dehydrogenase E2 protein] N6-dihydrolipoyl-L-lysine + NAD(+) | intracellular | 1.8.1.4 | MetaCyc_GH9A_1549_MONOMER or MetaCyc_GH9A_2880_MONOMER or MetaCyc_GH9A_2882_MONOMER | -
MNXR24111_i | CoA + a [pyruvate dehydrogenase E2 protein] N6-S-acetyldihydrolipoyl-L-lysine <-> a [pyruvate dehydrogenase E2 protein] N6-dihydrolipoyl-L-lysine + acetyl-CoA(4-) | intracellular | 2.3.1.12 | MetaCyc_GH9A_1549_MONOMER or MetaCyc_GH9A_2880_MONOMER or MetaCyc_GH9A_2882_MONOMER | -
MNXR56842_i: Acetyl-CoA:2-deoxystreptamine-antibiotic N3'-acetyltransferase | CoA + N(3')-acetyl-2-deoxystreptamine antibiotic <-> a 2-deoxystreptamine antibiotic + acetyl-CoA(4-) | intracellular | 2.3.1.81 | MetaCyc_GH9A_487_MONOMER | -
MNXR8812_i: acetyl-CoA:phosphinothricin N-acetyltransferase | H(+) + CoA + N-acetylphosphinatothricinate(2-) <-> acetyl-CoA(4-) + phosphinothricin(1-) | intracellular | 2.3.1.183 | MetaCyc_GH9A_2558_MONOMER | -
MNXR19386_i | CoA + CO(2) + an acetoacetyl-[acp] <-> acetyl-CoA(4-) + a malonyl-[acp] | intracellular | 2.3.1.180 | MetaCyc_GH9A_2552_MONOMER | -
MNXR36778_i | a 3-oxo-cis-vaccenoyl-[acp] + CO(2) + holo-[acyl-carrier protein] <-> a palmitoleoyl-[acp] + a malonyl-[acp] | intracellular | 2.3.1.179 | - | -
MNXR37888_i | H2O + a palmitoleoyl-[acp] <-> H(+) + holo-[acyl-carrier protein] + palmitoleate | intracellular | 3.1.2.14 | - | -
MNXR37887_i | H2O + a palmitoyl-[acp] <-> H(+) + palmitate + holo-[acyl-carrier protein] | intracellular | 3.1.2.14 | - | -
MNXR63775_i | H2O + a stearoyl-[acp] <-> H(+) + stearate + holo-[acyl-carrier protein] | intracellular | 3.1.2.14 | - | -
MNXR37890_i | H(+) + cis-vaccenate + holo-[acyl-carrier protein] <-> a cis-vaccenoyl-[acp] + H2O | intracellular | 3.1.2.14 | - | -
MNXR23894_i | H(+) + a cis-vaccen-2-enoyl-[acp] + NADPH <-> a cis-vaccenoyl-[acp] + NADP(+) | intracellular | - | - | -
MNXR24265_i | 3 H(+) + methyl-1,4-benzoquinone + NADPH <-> methyl-1,4-benzoquinol + NADP(+) | intracellular | 1.6.5.- | MetaCyc_GH9A_221_MONOMER or MetaCyc_GH9A_222_MONOMER or MetaCyc_GH9A_1012_MONOMER or MetaCyc_GH9A_1013_MONOMER or MetaCyc_GH9A_2107_MONOMER or MetaCyc_GH9A_2401_MONOMER or MetaCyc_GH9A_2412_MONOMER or MetaCyc_GH9A_3159_MONOMER | -
MNXR5632_i | H(+) + oxalatosuccinate(3-) + NADPH <-> D-threo-isocitrate(3-) + NADP(+) | intracellular | 1.1.1.-, 1.1.1.42 | MetaCyc_GH9A_3126_MONOMER | -
MNXR3069_i | D-threo-isocitrate(3-) + NADP(+) <-> CO(2) + 2-oxoglutarate + NADPH | intracellular | 1.1.1.42 | MetaCyc_GH9A_3126_MONOMER | -
MNXR19607_i | 2 H(+) + a [2-oxoglutarate dehydrogenase E2 protein] N6-lipoyl-L-lysine + 2-oxoglutarate <-> a [2-oxoglutarate dehydrogenase E2 protein] N6-S-succinyldihydrolipoyl-L-lysine + CO(2) | intracellular | 1.2.4.2 | MetaCyc_GH9A_2871_MONOMER | -
MNXR63852_i | H(+) + a [2-oxoglutarate dehydrogenase E2 protein] N6-dihydrolipoyl-L-lysine + succinyl-CoA <-> CoA + a [2-oxoglutarate dehydrogenase E2 protein] N6-S-succinyldihydrolipoyl-L-lysine | intracellular | 2.3.1.61 | - | -
MNXR11510_i | 2 H(+) + urea-1-carboxylate + ADP + phosphate <-> urea + CO(2) + H2O + ATP | intracellular | 6.3.4.6 | MetaCyc_GH9A_967_MONOMER | -
MNXR16307_i: 4-(phosphonooxy)threonine:NAD oxidoreductase | NADH(2-) + 3-ammonio-2-oxopropyl phosphate(1-) + CO(2) <-> 4-(phosphonooxy)-L-threonine + NAD(+) | intracellular | 1.1.1.262 | MetaCyc_GH9A_979_MONOMER | -
MNXR22917_i | H(+) + NADH(2-) + a [2-oxoglutarate dehydrogenase E2 protein] N6-lipoyl-L-lysine <-> a [2-oxoglutarate dehydrogenase E2 protein] N6-dihydrolipoyl-L-lysine + NAD(+) | intracellular | 1.8.1.4 | - | -
MNXR20704_i | H2O + octanal + NAD(+) <-> 2 H(+) + NADH(2-) + octanoate | intracellular | 1.2.1.3 | MetaCyc_GH9A_1524_MONOMER or MetaCyc_GH9A_3898_MONOMER | -
MNXR10015_i: L-iditol:NAD+ 2-oxidoreductase | H(+) + NADH(2-) + L-sorbopyranose <-> L-iditol + NAD(+) | intracellular | 1.1.1.14 | MetaCyc_GH9A_949_MONOMER | -
MNXR21907_i | H(+) + NADH(2-) + keto-D-fructose <-> D-glucitol + NAD(+) | intracellular | 1.1.1.14 | MetaCyc_GH9A_949_MONOMER | -
MNXR56309_i: NADH:acceptor oxidoreductase | H(+) + NADH(2-) + an oxidized electron acceptor <-> AH2 + NAD(+) | intracellular | 1.6.99.3, 1.6.99.5 | MetaCyc_GH9A_528_MONOMER or MetaCyc_GH9A_758_MONOMER or MetaCyc_GH9A_1181_MONOMER or MetaCyc_GH9A_2409_MONOMER or MetaCyc_GH9A_2568_MONOMER or MetaCyc_GH9A_2631_MONOMER or MetaCyc_GH9A_3549_MONOMER | -
MNXR56677_i: succinate:acceptor oxidoreductase | AH2 + fumarate(2-) <-> succinate(2-) + an oxidized electron acceptor | intracellular | 1.3.99.1 | glr2944 or glr2945 or glr2988 or MetaCyc_GH9A_2981_MONOMER or MetaCyc_GH9A_2980_MONOMER | -
MNXR62777_i | H(+) + AH2 + N-methylmyosmine <-> (S)-nicotine + an oxidized electron acceptor | intracellular | 1.3.99.- | - | -
MNXR62780_i | H2O + an oxidized electron acceptor + 4-oxo-4-(pyridin-3-yl)butanoate <-> AH2 + 4-(6-hydroxypyridin-3-yl)-4-oxobutanoate | intracellular | - | - | -
MNXR61183_i: L-sorbose:acceptor 1-oxidoreductase | AH2 + L-xylo-hexos-2-ulose <-> L-sorbopyranose + an oxidized electron acceptor | intracellular | 1.1.99.32 | - | -
MNXR59278_i: D-Sorbitol:(acceptor) 1-oxidoreductase | AH2 + L-sorbopyranose <-> D-glucitol + an oxidized electron acceptor | intracellular | 1.1.99.21 | - | -
MNXR62000_i | pyruvate + AH2 <-> (S)-lactate + an oxidized electron acceptor | intracellular | - | MetaCyc_GH9A_3368_MONOMER | -
MNXR63686_i | H(+) + 2-dehydro-L-idonate + AH2 <-> L-sorbosone 2,6-lactone + H2O + an oxidized electron acceptor | intracellular | 1.1.1.- | MetaCyc_GH9A_2472_MONOMER or MetaCyc_GH9A_2635_MONOMER or MetaCyc_GH9A_3311_MONOMER | -
MNXR63616_i | L-xylo-hexos-2-ulose <-> L-sorbosone 2,6-lactone | intracellular | - | - | -
MNXR57578_i | 2 H(+) + 2-iminoacetate + 5'-deoxyadenosine + L-methionine zwitterion + 4-methylphenol + an oxidized electron acceptor <-> S-adenosyl-L-methionine + AH2 + L-tyrosine zwitterion | intracellular | 4.1.99.19 | - | -
MNXR63618_i | H(+) + ascorbate + AH2 <-> L-sorbosone 1,4-lactone + an oxidized electron acceptor | intracellular | - | MetaCyc_GH9A_2472_MONOMER or MetaCyc_GH9A_2635_MONOMER or MetaCyc_GH9A_3311_MONOMER | -
MNXR63617_i | L-xylo-hexos-2-ulose <-> L-sorbosone 1,4-lactone | intracellular | - | - | -
MNXR61977_i | 2 H(+) + 3 AH2 + heme b + 3 dioxygen <-> Fe(2+) + 3 H2O + biliverdin(2-) + carbon monoxide + 3 an oxidized electron acceptor | intracellular | 1.14.99.3 | MetaCyc_GH9A_413_MONOMER | -
MNXR57577_i | 3 H(+) + 5'-deoxyadenosine + formate + L-methionine zwitterion + 4-amino-2-methyl-5-phosphonatomethylpyrimidine(2-) + carbon monoxide <-> S-adenosyl-L-methionine + 5-amino-1-(5-phosphonato-D-ribosyl)imidazol-3-ium | intracellular | 4.1.99.17 | - | -
MNXR24120_i | 2 H(+) + an epoxyqueuosine34 in tRNA + adenine + L-methionine zwitterion <-> a 7-aminomethyl-7-deazaguanosine34 in tRNA + S-adenosyl-L-methionine | intracellular | 2.4.99.17 | MetaCyc_GH9A_3636_MONOMER | -
MNXR63854_i | 7-ammoniomethyl-7-deazaguanine + a guanine34 in tRNA <-> a 7-aminomethyl-7-deazaguanosine34 in tRNA + guanine | intracellular | 2.4.2.29 | - | -
MNXR24172_i | H2O + guanosine <-> aldehydo-D-ribose + guanine | intracellular | 3.2.2.1 | - | -
MNXR22786_i | H(+) + ribose-1-arsenate + dihydrolipoate <-> lipoate + aldehydo-D-ribose + arsenite(1-) | intracellular | - | MetaCyc_GH9A_4_MONOMER | -
MNXR20082_i | H2O + adenosine <-> adenine + aldehydo-D-ribose | intracellular | 3.2.2.7 | - | -
MNXR6175_i | H2O + uridine <-> uracil + aldehydo-D-ribose | intracellular | 3.2.2.3 | - | -
MNXR5507_i | H2O + cytidine <-> aldehydo-D-ribose + cytosine | intracellular | 3.2.2.- | - | -
MNXR62118_i | H(+) + ADP + D-ribose 5-phosphate <-> aldehydo-D-ribose + ATP | intracellular | 2.7.1.15 | MetaCyc_GH9A_2342_MONOMER | -
MNXR24255_i | beta-D-ribose <-> aldehydo-D-ribose | intracellular | - | - | -
MNXR24028_i | H2O + arsenite(1-) + an oxidized glutaredoxin <-> a reduced glutaredoxin + arsenate(2-) | intracellular | 1.20.4.1 | MetaCyc_GH9A_4_MONOMER | -
MNXR20655_i | 2 glutathione + an oxidized glutaredoxin <-> glutathione disulfide(2-) + a reduced glutaredoxin | intracellular | 1.8.4.- | - | -
MNXR62674_i | 3 H(+) + selenous acid + AMP + glutathione disulfide(2-) <-> 2 H(+) + adenosine 5'-phosphoselenate + 2 glutathione | intracellular | 1.8.4.9 | - | -
MNXR20437_i | glutathione + RX <-> HX + a glutathione-toxin conjugate | intracellular | 2.5.1.18 | MetaCyc_GH9A_1724_MONOMER or MetaCyc_GH9A_1915_MONOMER or MetaCyc_GH9A_2731_MONOMER or MetaCyc_GH9A_3095_MONOMER or MetaCyc_GH9A_4424_MONOMER | -
MNXR35949_i | H2O + a glutathione-toxin conjugate <-> a [Cys-Gly]-S-conjugate + L-glutamate | intracellular | 3.4.19.9 | MetaCyc_GH9A_687_MONOMER or MetaCyc_GH9A_2388_MONOMER or MetaCyc_GH9A_3040_MONOMER | -
MNXR61974_i | H(+) + 2,4-dinitrophenyl-S-glutathione + Cl(-) <-> 1-chloro-2,4-dinitrobenzene + glutathione | intracellular | 2.5.1.18 | MetaCyc_GH9A_1724_MONOMER or MetaCyc_GH9A_1915_MONOMER or MetaCyc_GH9A_2731_MONOMER or MetaCyc_GH9A_3095_MONOMER or MetaCyc_GH9A_4424_MONOMER | -
MNXR59599_i: S-(2-Hydroxyacyl)glutathione hydrolase | H2O + S-(2-hydroxyacyl)glutathione <-> glutathione + 2-hydroxy carboxylate | intracellular | 3.1.2.6 | MetaCyc_GH9A_3384_MONOMER | -
MNXR62701_i | H(+) + NADPH + selenodiglutathione(2-) <-> H(+) + NADP(+) + glutathione + glutathioselenol(1-) | intracellular | - | - | -
MNXR23095_i | glutathione + intracellular S0 <-> S-sulfanylglutathionate(1-) | intracellular | - | - | -
MNXR37333_i | 2 H(+) + 2 S-sulfanylglutathionate(1-) <-> bisorganyltrisulfane + hydrogen sulfide | intracellular | - | - | -
MNXR37478_i | a DsrC protein with an intramolecular disulfide bond + hydrogen sulfide <-> [DsrC] persulfide | intracellular | - | - | -
MNXR21810_i | a DsrEFH complex + [DsrC] persulfide <-> [DsrEFH complex] persulfide + a DsrC sulfur carrier protein | intracellular | - | - | -
MNXR37480_i | a DsrEFH complex + a perthiol <-> [DsrEFH complex] persulfide + holo-[acyl-carrier protein] | intracellular | - | - | -
MNXR37790_i | a 3-oxo-petroslinoyl-[acp] + CO(2) + holo-[acyl-carrier protein] <-> a Δ4-hexadecenoyl-[acp] + a malonyl-[acp] | intracellular | - | - | -
MNXR62017_i | H(+) + holo-[acyl-carrier protein] + malonyl-CoA <-> CoA + a malonyl-[acp] | intracellular | 2.3.1.39 | MetaCyc_GH9A_2171_MONOMER | -
MNXR64084_i | a cis-delta15-C34:1-[acp] + a malonyl-[acp] <-> a cis-delta17-3-oxo-C36:1-[acp] + CO(2) + holo-[acyl-carrier protein] | intracellular | 2.3.1.41 | MetaCyc_GH9A_1101_MONOMER or MetaCyc_GH9A_3741_MONOMER or MetaCyc_GH9A_4065_MONOMER | -
MNXR64086_i | H(+) + a cis-delta17-3-oxo-C36:1-[acp] + NADPH <-> a cis-delta17-3-hydroxyC36:1-[acp] + NADP(+) | intracellular | 1.1.1.100 | MetaCyc_GH9A_2582_MONOMER or MetaCyc_GH9A_3552_MONOMER | -
MNXR7463_i: Hg:NADP+ oxidoreductase | H(+) + mercury(0) + NADP(+) <-> Hg(2+) + NADPH | intracellular | 1.16.1.1 | MetaCyc_GH9A_568_MONOMER | -
MNXR20754_i | H(+) + phenylmercury acetate <-> Hg(2+) + benzene + acetate | intracellular | 4.99.1.2 | - | -
MNXR32316_i | H(+) + S-adenosyl-L-homocysteine + acetate + precorrin-6A <-> precorrin-5(8-) + S-adenosyl-L-methionine + H2O | intracellular | 2.1.1.152 | - | -
MNXR61903_i | S-adenosyl-L-methionine + peptidyl-glutamate <-> a protein-L-glutamate--O5-methyl-ester + S-adenosyl-L-homocysteine | intracellular | 2.1.1.80 | MetaCyc_GH9A_3374_MONOMER | -
MNXR62389_i | S-adenosyl-L-homocysteine + malonyl-CoA methyl ester <-> S-adenosyl-L-methionine + malonyl-CoA | intracellular | 2.1.1.197 | - | -
MNXR63788_i | H(+) + a palmitoyl-[acp] + malonyl-CoA <-> a 3-oxo-stearoyl-[acp] + CoA + CO(2) | intracellular | 2.3.1.41 | MetaCyc_GH9A_2888_MONOMER or MetaCyc_GH9A_2889_MONOMER or MetaCyc_GH9A_1101_MONOMER or MetaCyc_GH9A_3741_MONOMER or MetaCyc_GH9A_4065_MONOMER | -
MNXR23932_i | H(+) + a 3-oxo-stearoyl-[acp] + NADPH <-> a (R)-3-hydroxystearoyl-[acp] + NADP(+) | intracellular | 1.1.1.100 | MetaCyc_GH9A_2582_MONOMER or MetaCyc_GH9A_3552_MONOMER | -
MNXR23933_i | a trans-octadec-2-enoyl-[acp] + H2O <-> a (R)-3-hydroxystearoyl-[acp] | intracellular | 4.2.1.59 | - | -
MNXR35716_i: NADPH2:quinone oxidoreductase | a quinone + NADPH <-> NADP(+) + semiquinone | intracellular | 1.6.5.5 | MetaCyc_GH9A_2861_MONOMER | -
MNXR63636_i | H(+) + NADPH + succinyl-CoA <-> CoA + 4-oxobutanoate + NADP(+) | intracellular | 1.2.1.76 | MetaCyc_GH9A_2840_MONOMER | -
RXN-14050 | 1-pyrroline-3-hydroxy-5-carboxylate + NADP(+) + 2 H2O <-> NADPH + H(+) + 4-hydroxy-L-glutamate: C5H8NO5 | intracellular | - | MetaCyc_GH9A_2790_MONOMER | -
MNXR24132_i | H(+) + a trans-Δ3-cis-Δ5-dodecenoyl-[acp] + NADPH <-> a cis-Δ5-dodecenoyl-[acp] + NADP(+) | intracellular | 1.3.1.10 | - | -
MNXR37315_i | a 3-oxo-cis-Δ7-tetradecenoyl-[acp] + CO(2) + holo-[acyl-carrier protein] <-> a cis-Δ5-dodecenoyl-[acp] + a malonyl-[acp] | intracellular | 2.3.1.41 | MetaCyc_GH9A_2888_MONOMER or MetaCyc_GH9A_2889_MONOMER or MetaCyc_GH9A_1101_MONOMER or MetaCyc_GH9A_3741_MONOMER or MetaCyc_GH9A_4065_MONOMER | -
MNXR64009_i | a cis-delta17-C36:1-[acp] + a malonyl-[acp] <-> a cis-delta19-3-oxo-C38:1-[acp] + CO(2) + holo-[acyl-carrier protein] | intracellular | 2.3.1.41 | MetaCyc_GH9A_1101_MONOMER or MetaCyc_GH9A_3741_MONOMER or MetaCyc_GH9A_4065_MONOMER | -
MNXR64012_i | H(+) + a cis-delta19-3-oxo-C38:1-[acp] + NADPH <-> a cis-delta19-3-hydroxyC38:1-[acp] + NADP(+) | intracellular | 1.1.1.100 | MetaCyc_GH9A_2582_MONOMER or MetaCyc_GH9A_3552_MONOMER | -
MNXR20967_i | H(+) + a trans-Δ3-cis-Δ7-tetradecenoyl-[acp] + NADPH <-> a cis-Δ7-tetradecenoyl-[acp] + NADP(+) | intracellular | 1.3.1.10 | - | -
MNXR37316_i | a 3-oxo-cis-Δ9-hexadecenoyl-[acp] + CO(2) + holo-[acyl-carrier protein] <-> a cis-Δ7-tetradecenoyl-[acp] + a malonyl-[acp] | intracellular | 2.3.1.41 | MetaCyc_GH9A_2888_MONOMER or MetaCyc_GH9A_2889_MONOMER | -
MNXR64020_i | a cis-delta11-3-oxo-C30:1-[acp] + CO(2) + holo-[acyl-carrier protein] <-> a cis-delta9-C28:1-[acp] + a malonyl-[acp] | intracellular | 2.3.1.41 | MetaCyc_GH9A_1101_MONOMER or MetaCyc_GH9A_3741_MONOMER or MetaCyc_GH9A_4065_MONOMER | -
MNXR64045_i | a cis-delta5-C24:1-[acp] + a malonyl-[acp] <-> a cis-delta7-3-oxo-C26:1-[acp] + CO(2) + holo-[acyl-carrier protein] | intracellular | 2.3.1.41 | MetaCyc_GH9A_1101_MONOMER or MetaCyc_GH9A_3741_MONOMER or MetaCyc_GH9A_4065_MONOMER | -
MNXR64052_i | H(+) + a cis-delta7-3-oxo-C26:1-[acp] + NADPH <-> a cis-delta7-3-hydroxyC26:1-[acp] + NADP(+) | intracellular | 1.1.1.100 | MetaCyc_GH9A_2582_MONOMER or MetaCyc_GH9A_3552_MONOMER | -
MNXR20971_i | H(+) + a trans-Δ3-cis-Δ9-hexadecenoyl-[acp] + NADPH <-> NADP(+) + a palmitoleoyl-[acp] | intracellular | 1.3.1.10 | - | -
MNXR20331_i | H(+) + a trans-2-enoyl-[acyl-carrier protein] + NADPH <-> NADP(+) + a 2,3,4-saturated fatty acyl-[acp] | intracellular | 1.3.1.10 | - | -
MNXR20330_i | H(+) + NADH(2-) + a trans-2-enoyl-[acyl-carrier protein] <-> a 2,3,4-saturated fatty acyl-[acp] + NAD(+) | intracellular | 1.3.1.9 | MetaCyc_GH9A_4240_MONOMER | -
MNXR36837_i | CO(2) + a 3-oxoacyl-[acp] + holo-[acyl-carrier protein] <-> a 2,3,4-saturated fatty acyl-[acp] + a malonyl-[acp] | intracellular | 2.3.1.41 | MetaCyc_GH9A_2552_MONOMER or MetaCyc_GH9A_1101_MONOMER or MetaCyc_GH9A_3741_MONOMER or MetaCyc_GH9A_4065_MONOMER | -
MNXR37885_i | CO(2) + a 3-oxo-palmitoyl-[acp] + holo-[acyl-carrier protein] <-> a myristoyl-[acp] + a malonyl-[acp] | intracellular | 2.3.1.41 | MetaCyc_GH9A_1101_MONOMER or MetaCyc_GH9A_3741_MONOMER or MetaCyc_GH9A_4065_MONOMER | -
MNXR23953_i | H(+) + NADH(2-) + a trans tetradec-2-enoyl-[acp] <-> a myristoyl-[acp] + NAD(+) | intracellular | 1.3.1.9 | MetaCyc_GH9A_4240_MONOMER | -
MNXR63797_i | H(+) + a myristoyl-[acp] + malonyl-CoA <-> CoA + CO(2) + a 3-oxo-palmitoyl-[acp] | intracellular | 2.3.1.41 | MetaCyc_GH9A_2888_MONOMER or MetaCyc_GH9A_2889_MONOMER or MetaCyc_GH9A_1101_MONOMER or MetaCyc_GH9A_3741_MONOMER or MetaCyc_GH9A_4065_MONOMER | -
MNXR23882_i | H(+) + NADPH + a 3-oxo-palmitoyl-[acp] <-> an (R)-3-hydroxypalmitoyl-[acp] + NADP(+) | intracellular | 1.1.1.100 | MetaCyc_GH9A_2582_MONOMER or MetaCyc_GH9A_3552_MONOMER | -
MNXR20008_i | H2O + a trans hexadecenoyl-[acp] <-> an (R)-3-hydroxypalmitoyl-[acp] | intracellular | 4.2.1.59 | - | -
MNXR2293_i: Ferredoxin:NADP+ oxidoreductase | H(+) + 2 reduced ferredoxin + NADP(+) <-> 2 oxidized ferredoxin + NADPH | intracellular | 1.18.1.2 | MetaCyc_GH9A_2322_MONOMER | -
MNXR57132_i | H(+) + CO(2) + reduced ferredoxin <-> oxidized ferredoxin + H2O + carbon monoxide | intracellular | 1.2.7.4 | - | -
MNXR56779_i: hydrogen:ferredoxin oxidoreductase | 2 H(+) + reduced ferredoxin <-> oxidized ferredoxin + H2 | intracellular | 1.12.7.2, 1.12.99.- | - | -
MNXR62576_i | 2 H(+) + a reduced hydrogenase 3 <-> an oxidized hydrogenase 3 + H2 | intracellular | - | - | -
MNXR22038_i | H(+) + a reduced hydrogenase 3 + CO(2) <-> an oxidized hydrogenase 3 + formate | intracellular | - | MetaCyc_GH9A_1905_MONOMER | -
MNXR2552_i: glycinamide ribonucleotide transformylase | H(+) + N(2)-formyl-N(1)-(5-phospho-D-ribosyl)glycinamide(2-) + ADP + phosphate <-> ATP + formate + N(1)-(5-phospho-D-ribosyl)glycinamide(1-) | intracellular | 2.1.2.- | MetaCyc_GH9A_1415_MONOMER | -
MNXR7342_i: Formyl-L-methionyl peptide amidohydrolase | H2O + formyl-L-methionyl peptide <-> H(+) + formate + methionyl peptide | intracellular | 3.5.1.88 | MetaCyc_GH9A_1751_MONOMER or MetaCyc_GH9A_2255_MONOMER | -
MNXR2834_i: GTP 7,8-8,9-dihydrolase | H2O + GTP <-> H(+) + formate + 7,8-dihydroneopterin 3'-triphosphate(4-) | intracellular | 3.5.4.16 | MetaCyc_GH9A_1600_MONOMER | -
MNXR55423_i: R09094 | H(+) + formate <-> CO(2) + H2 | intracellular | - | - | -
RXN-13824 | precorrin-6B + S-adenosyl-L-methionine <-> precorrin-7: C44H52N4O14 + S-adenosyl-L-homocysteine + CO(2) + 3 H(+) | intracellular | - | MetaCyc_GH9A_381_MONOMER | -
RXN-13826 | precorrin-7: C44H52N4O14 + S-adenosyl-L-methionine <-> precorrin-8X(7-) + S-adenosyl-L-homocysteine + 2 H(+) | intracellular | - | MetaCyc_GH9A_381_MONOMER | -
MNXR59168_i: S-adenosyl-L-methionine:tRNA 5-methylaminomethyl-2-thiouridine methyltransferase | H(+) + S-adenosyl-L-homocysteine + tRNA containing 5-methylaminomethyl-2-thiouridylate <-> S-adenosyl-L-methionine + a tRNA containing 5-aminomethyl-2-thiouridine | intracellular | 2.1.1.61 | MetaCyc_GH9A_555_MONOMER | -
MNXR49698_i | S-adenosyl-L-homocysteine + a methylated methyl acceptor <-> S-adenosyl-L-methionine + a demethylated methyl acceptor | intracellular | 2.1.1.- | - | -
MNXR4115_i | H(+) + precorrin-3A(7-) + S-adenosyl-L-homocysteine <-> S-adenosyl-L-methionine + precorrin-2(7-) | intracellular | 2.1.1.130 | MetaCyc_GH9A_380_MONOMER | -
MNXR63613_i | 4 H(+) + cobalt-precorrin-2 <-> precorrin-2(7-) + Co(2+) | intracellular | 4.99.1.3 | - | -
MNXR36765_i | 2 H(+) + precorrin-4(8-) + S-adenosyl-L-homocysteine <-> S-adenosyl-L-methionine + precorrin-3B | intracellular | 2.1.1.131 | - | -
MNXR37261_i | H2O + NAD(+) + precorrin-3B <-> H(+) + NADH(2-) + precorrin-3A(7-) + dioxygen | intracellular | 1.14.13.83 | - | -
MNXR2968_i: L-Histidinol:NAD+ oxidoreductase | 3 H(+) + 2 NADH(2-) + L-histidine zwitterion <-> L-histidinol(1+) + H2O + 2 NAD(+) | intracellular | 1.1.1.23 | MetaCyc_GH9A_1338_MONOMER | -
MNXR5767_i | H(+) + NADH(2-) + oxalatosuccinate(3-) <-> D-threo-isocitrate(3-) + NAD(+) | intracellular | 1.1.1.-, 1.1.1.41 | MetaCyc_GH9A_3126_MONOMER | -
MNXR444_i | H2O + cis-aconitate(3-) <-> D-threo-isocitrate(3-) | intracellular | 4.2.1.3 | MetaCyc_GH9A_4138_MONOMER | -
RXN-14047 | citrate <-> D-threo-isocitrate(3-) | intracellular | - | MetaCyc_GH9A_4138_MONOMER | -
MNXR3068_i | D-threo-isocitrate(3-) + NAD(+) <-> NADH(2-) + CO(2) + 2-oxoglutarate | intracellular | 1.1.1.286, 1.1.1.41 | MetaCyc_GH9A_3126_MONOMER or MetaCyc_GH9A_4048_MONOMER | -
MNXR24262_i | (R)-2-hydroxyglutarate + dioxygen <-> 2-oxoglutarate + hydrogen peroxide | intracellular | 1.1.3.- | MetaCyc_GH9A_2233_MONOMER | -
MNXR61625_i | CoA + 2-oxoglutarate + NAD(+) <-> NADH(2-) + CO(2) + succinyl-CoA | intracellular | - | - | -
MNXR61980_i | CoA + O-succinyl-L-homoserinate(1-) <-> L-homoserine zwitterion + succinyl-CoA | intracellular | 2.3.1.46 | - | -
MNXR64187_i | ADP + phosphate + succinyl-CoA <-> CoA + succinate(2-) + ATP | intracellular | 6.2.1.5 | - | -
MNXR52112_i | succinate(2-) + a menaquinone <-> a menaquinol + fumarate(2-) | intracellular | 1.3.5.4 | - | -
MNXR52426_i | 2 H(+) + nitrite + H2O + a menaquinone <-> 2 H(+) + nitrate + a menaquinol | intracellular | 1.7.5.1 | MetaCyc_GH9A_1591_MONOMER | -
MNXR52452_i | a menaquinol + oxaloacetate <-> a menaquinone + (S)-malate | intracellular | 1.1.5.4 | - | -
MNXR63934_i | protoporphyrinogen(2-) + 3 a menaquinone <-> 3 a menaquinol + Protoporphyrin | intracellular | 1.3.5.3 | - | -
MNXR62049_i | nitrite + ferricytochrome <-> nitrate + ferrocytochrome | intracellular | 1.9.6.1 | MetaCyc_GH9A_1591_MONOMER | -
MNXR22505_i | L-canavanine + fumarate(2-) <-> canavaninosuccinate | intracellular | 4.3.2.1 | MetaCyc_GH9A_1060_MONOMER | -
MNXR20784_i | H(+) + canavaninosuccinate + diphosphate(3-) + AMP <-> O-ureidohomoserine + ATP + L-aspartate(1-) | intracellular | 6.3.4.5 | MetaCyc_GH9A_2969_MONOMER | -
MNXR62985_i | ATP + L-aspartate(1-) + cyanophycin primer <-> ADP + phosphate + cyanophycin primer-L-aspartate | intracellular | 6.3.2.29 | - | -
MNXR62986_i | ATP + L-argininium(1+) + cyanophycin primer-L-aspartate <-> ADP + cyanophycin macromolecule + phosphate | intracellular | 6.3.2.30 | - | -
MNXR61758_i | H2O + cyanophycin macromolecule <-> beta-L-aspartyl-L-arginine | intracellular | 3.4.15.6 | MetaCyc_GH9A_117_MONOMER or MetaCyc_GH9A_4178_MONOMER | -
MNXR61844_i | ADP + cyanophycin macromolecule + phosphate <-> [cyanophycin]-L-aspartate + ATP + L-argininium(1+) | intracellular | 6.3.2.30 | - | -
MNXR61843_i | ATP + L-aspartate(1-) + cyanophycin macromolecule <-> [cyanophycin]-L-aspartate + ADP + phosphate | intracellular | 6.3.2.29 | - | -
MNXR24112_i | H(+) + pyruvate + a [pyruvate dehydrogenase E2 protein] N6-lipoyl-L-lysine <-> CO(2) + a [pyruvate dehydrogenase E2 protein] N6-S-acetyldihydrolipoyl-L-lysine | intracellular | 1.2.4.1 | MetaCyc_GH9A_1549_MONOMER or MetaCyc_GH9A_1550_MONOMER or MetaCyc_GH9A_2880_MONOMER or MetaCyc_GH9A_2882_MONOMER | -
MNXR62612_i | Thiamine diphosphate + a [pyruvate dehydrogenase E2 protein] N6-S-acetyldihydrolipoyl-L-lysine <-> a [pyruvate dehydrogenase E2 protein] N6-lipoyl-L-lysine + 2-Hydroxyethyl-ThPP | intracellular | - | MetaCyc_GH9A_1549_MONOMER or MetaCyc_GH9A_1550_MONOMER or MetaCyc_GH9A_2880_MONOMER or MetaCyc_GH9A_2882_MONOMER | -
MNXR56370_i: 2-Acetolactate pyruvate-lyase (carboxylating) | pyruvate + 2-Hydroxyethyl-ThPP <-> H(+) + 2-acetyllactate + Thiamine diphosphate | intracellular | 2.2.1.6 | gvip151 or gvip386 or gvip452 | -
MNXR63289_i | H(+) + 2-acetyllactate + an oxidized electron acceptor <-> CO(2) + butane-2,3-dione + AH2 | intracellular | - | - | -
MNXR59494_i: donor:hydrogen-peroxide oxidoreductase | 2 H2O + an oxidized electron acceptor <-> hydrogen peroxide + AH2 | intracellular | 1.11.1.16, 1.11.1.21, 1.11.1.7 | MetaCyc_GH9A_2806_MONOMER | -